One subsystem of model (Naufal-Alif28/KPN_GENRE), a genome-scale metabolic model of Klebsiella pneumoniae subsp. pneumoniae MGH 78578: 9 reactions and 14 genes.
The model file names no subsystems; reactions are grouped by the subsystem or pathway that their identifiers have in BiGG, VMH, KEGG or MetaCyc, so a group may be only a fragment of its pathway.

- H+ + 2 Pyruvate → (S)-2-Acetolactate + CO2 in the cytosol. Acetolactate synthase (EC 2.2.1.6), encoded by (ilvN [KPN_04073] and ilvB [KPN_04074]) or (ilvM [KPN_04268] and ilvG [KPN_04267]) or (ilvI [KPN_00082] and ilvH [KPN_00083]).
- (S)-2-Acetolactate + H+ + NADPH → (R)-2,3-Dihydroxy-3-methylbutanoate + NADP+ in the cytosol. Ketol-acid reductoisomerase (2,3-dihydroxy-3-methylbutanoate) (EC 1.1.1.86, 1.1.1.383), encoded by ilvC [KPN_04273].
- (R)-2,3-Dihydroxy-3-methylbutanoate → 3-Methyl-2-oxobutanoate + H2O in the cytosol. Dihydroxy-acid dehydratase (2,3-dihydroxy-3-methylbutanoate) (EC 4.2.1.9), encoded by ilvD [KPN_04270].
- 3-Methyl-2-oxobutanoate + Acetyl-CoA + H2O → 3-Carboxy-3-hydroxy-4-methylpentanoate + CoA + H+ in the cytosol. 2-isopropylmalate synthase (EC 2.3.3.13), encoded by leuA [KPN_00080] or KPN_03016. Closed in the default model.
- 3-Methyl-2-oxobutanoate + L-Glutamate → 2-Oxoglutarate + L-Valine in the cytosol. Valine transaminase (EC 2.6.1.42, 2.6.1.6), encoded by ilvE [KPN_04269].
- 3-Carboxy-2-hydroxy-4-methylpentanoate + NAD+ → 3-Carboxy-4-methyl-2-oxopentanoate + H+ + NADH in the cytosol. 3-isopropylmalate dehydrogenase (EC 1.1.1.85), encoded by leuB [KPN_00079]. Closed in the default model.
- 3-Carboxy-4-methyl-2-oxopentanoate + H+ → 4-Methyl-2-oxopentanoate + CO2 in the cytosol. 2-Oxo-4-methyl-3-carboxypentanoate decarboxylation (EC 1.1.1.85), encoded by leuB [KPN_00079]. Closed in the default model.
- 3-Carboxy-2-hydroxy-4-methylpentanoate → 2-Isopropylmaleate + H2O in the cytosol. 3-isopropylmalate dehydratase (EC 4.2.1.33), encoded by leuC [KPN_00078] and leuD [KPN_00077]. Closed in the default model.
- 2-Isopropylmaleate + H2O → 3-Carboxy-3-hydroxy-4-methylpentanoate in the cytosol. 2-isopropylmalate hydratase (EC 4.2.1.33), encoded by leuC [KPN_00078] and leuD [KPN_00077]. Closed in the default model.

Subsystem: Valine, leucine, and isoleucine metabolism